One subsystem of PnecC-FNE-F8 (celawson87/reverseEcology), a genome-scale metabolic model of an organism or community that the file does not name: 10 reactions and 14 genes.
The model file names no subsystems; reactions are grouped by the subsystem or pathway that their identifiers have in BiGG, VMH, KEGG or MetaCyc, so a group may be only a fragment of its pathway.

1. L-Asparagine amidohydrolase, EC 3.5.1.1, 3.5.1.38
   H2O + L-Asparagine → NH3 + L-Aspartate  (cytosol)
   Genes: PnecC-FNE-F8_CDS_3525 or PnecC-FNE-F8_CDS_3111

2. L-Aspartic acid:oxygen oxidoreductase (deaminating), EC 1.4.3.16, 1.4.3.2
   H2O + O2 + L-Aspartate → NH3 + H2O2 + Oxaloacetate  (cytosol)
   Genes: PnecC-FNE-F8_CDS_3209

3. L-Citrulline:L-aspartate ligase (AMP-forming), EC 6.3.4.5
   ATP + L-Aspartate + Citrulline ⇌ PPi + AMP + L-Argininosuccinate  (cytosol)
   Genes: PnecC-FNE-F8_CDS_4590

4. N-(L-Argininosuccinate) arginie-lyase, EC 4.3.2.1
   L-Argininosuccinate ⇌ L-Arginine + Fumarate  (cytosol)
   Genes: PnecC-FNE-F8_CDS_3661

5. L-Aspartate ammonia-lyase, EC 3.5.1.38, 4.3.1.1
   L-Aspartate ⇌ NH3 + Fumarate  (cytosol)
   Genes: PnecC-FNE-F8_CDS_3103

6. L-Glutamate:ammonia ligase (ADP-forming), EC 6.3.1.2
   ATP + NH3 + L-Glutamate → ADP + Phosphate + L-Glutamine + H+  (cytosol)
   Genes: PnecC-FNE-F8_CDS_2512

7. L-Glutamine:D-fructose-6-phosphate aminotransferase (hexose, EC 2.6.1.16
   L-Glutamine + D-fructose-6-phosphate ⇌ L-Glutamate + D-Glucosamine phosphate  (cytosol)
   Genes: PnecC-FNE-F8_CDS_4214

8. L-Glutamate:NADP+ oxidoreductase (transaminating), EC 1.4.1.13
   NADP + 2 L-Glutamate ⇌ NADPH + 2-Oxoglutarate + L-Glutamine + H+  (cytosol)
   Genes: (PnecC-FNE-F8_CDS_3158 or PnecC-FNE-F8_CDS_3993) and (PnecC-FNE-F8_CDS_3159 or PnecC-FNE-F8_CDS_3997)

9. L-Glutamate:NADP+ oxidoreductase (deaminating), EC 1.4.1.3, 1.4.1.4
   H2O + NADP + L-Glutamate ⇌ NADPH + NH3 + 2-Oxoglutarate + H+  (cytosol)
   Genes: PnecC-FNE-F8_CDS_4739 or PnecC-FNE-F8_CDS_4732

10. L-Glutamate:NAD+ oxidoreductase (deaminating), EC 1.4.1.2, 1.4.1.3, 1.4.1.4
   H2O + NAD + L-Glutamate ⇌ NADH + NH3 + 2-Oxoglutarate + H+  (cytosol)
   Genes: PnecC-FNE-F8_CDS_4739 or PnecC-FNE-F8_CDS_4732

Genes: PnecC-FNE-F8_CDS_3661, PnecC-FNE-F8_CDS_2512, PnecC-FNE-F8_CDS_3209, PnecC-FNE-F8_CDS_4214, PnecC-FNE-F8_CDS_4590, PnecC-FNE-F8_CDS_3158, PnecC-FNE-F8_CDS_3993, PnecC-FNE-F8_CDS_3159, PnecC-FNE-F8_CDS_3997, PnecC-FNE-F8_CDS_4739, PnecC-FNE-F8_CDS_4732, PnecC-FNE-F8_CDS_3103, PnecC-FNE-F8_CDS_3525, PnecC-FNE-F8_CDS_3111

Subsystem: Alanine, aspartate and glutamate metabolism